carbon tetrachloride degradation II in Streptomyces coelicolor A3(2)
Subsystem of Sco4, a genome-scale metabolic model of Streptomyces coelicolor A3(2). It holds 2 reactions.

1. (NADPH)
   NADPH + 2 trichloromethyl radical => 2 H+ + NADP+ + 2 Chloride + 2 dichlorocarbene  (cytoplasm)

2. (NADH)
   NADH + 2 trichloromethyl radical => 2 H+ + NAD+ + 2 Chloride + 2 dichlorocarbene  (cytoplasm)